Glutamate metabolism in Staphylococcus aureus M0953
Subsystem of AGORA2 Staphylococcus aureus M0953, a genome-scale metabolic model of Staphylococcus aureus M0953, version 2.01. It holds 7 reactions and 10 genes.

- 1-Pyrroline-5-carboxylate + 2 Water + Nicotinamide adenine dinucleotide -> L-glutamate + proton + Nicotinamide adenine dinucleotide - reduced in the cytosol. 1-pyrroline-5-carboxylate dehydrogenase (EC 1.5.1.12), encoded by U3U_RS14320. MetaNetX MNXR69619.
- ATP + L-glutamate + Ammonium -> ADP + L-glutamine + proton + hydrogenphosphate in the cytosol. Glutamine Synthetase (EC 6.3.1.2), encoded by 1158704.3.816_18.peg. Rhea 16172; KEGG R00253; MetaNetX MNXR100024.
- 2 L-glutamate + Nicotinamide adenine dinucleotide phosphate <-> 2-Oxoglutarate + L-glutamine + proton + Nicotinamide adenine dinucleotide phosphate - reduced in the cytosol. L-Glutamate:NADP+ oxidoreductase (transaminating) (EC 1.4.1.13), encoded by (U3U_RS18080 or U3U_RS18085) and U3U_RS17235. MetaNetX MNXR31609.
- 2-Oxoglutarate + D-alanine <-> D-Glutamate + Pyruvate in the cytosol. D-alanine transaminase (EC 2.6.1.21), encoded by U3U_RS10300. MetaNetX MNXR629.
- D-Glutamate <-> L-glutamate in the cytosol. glutamate racemase (EC 5.1.1.3), encoded by 1158704.3.638.peg. MetaNetX MNXR31606.
- 2-Oxoglutarate + L-glutamine + proton + Nicotinamide adenine dinucleotide - reduced -> 2 L-glutamate + Nicotinamide adenine dinucleotide in the cytosol. glutamate synthase (NADH2) (EC 1.4.1.13), encoded by 1158704.3.2626_1.peg or 1158704.3.2627_1.peg or 1158704.3.2628_2.peg. MetaNetX MNXR31608.
- L-Glutamate 5-semialdehyde + Water + Nicotinamide adenine dinucleotide -> L-glutamate + 2 proton + Nicotinamide adenine dinucleotide - reduced in the cytosol. 1-pyrroline-5-carboxylate dehydrogenase (EC 1.5.1.12), encoded by U3U_RS14320. MetaNetX MNXR32297.